SRR9206155.asm1 (Gibbons-Lab/2021_microbiome_course_data): Starch and sucrose metabolism
Organism: an organism or community that the file does not name
12 reactions and 9 genes.
The model file names no subsystems; reactions are grouped by the subsystem or pathway that their identifiers have in BiGG, VMH, KEGG or MetaCyc, so a group may be only a fragment of its pathway.

1. Beta-glucosidase (BGLA), EC 3.2.1.21, 3.2.1.74
   Cellobiose + H2O <=> 2 D-Glucose  (cytosol)
   Genes: k141_108_170 or k141_131_114
   KEGG R00306, R06104; MetaNetX MNXR96241

2. Maltose 6  phosphate glucosidase (MAL6PG), EC 3.2.1.122
   H2O + Maltose 6'-phosphate <=> D-Glucose 6-phosphate + D-Glucose  (cytosol)
   Rhea 20421, 20422; KEGG R00838, R06115; MetaNetX MNXR101336

3. Beta-glucoside kinase (BGLK)
   ATP + Cellobiose + H2O => ADP + D-Glucose 6-phosphate + D-Glucose + H+  (cytosol)
   Genes: k141_36_56
   MetaNetX MNXR96243

4. Glycogen synthase  ADPGlc   4 units (GLCS3_1)
   4 ADPglucose => 4 ADP + Glycogen 4 units linear glucan + 4 H+  (cytosol)

5. 1 4 alpha glucan branching enzyme  glyg4n   bglyg4n (GLBRAN3)
   Glycogen 4 units linear glucan => Branching glycogen 4 units  (cytosol)

6. Glycogen debranching enzyme  bglyg4n   glyg4n (GLDBRAN3)
   Branching glycogen 4 units => Glycogen 4 units linear glucan  (cytosol)
   Genes: k141_114_9

7. Isoamylase (ISOAML)
   Branching glycogen 4 units + H2O => Maltotetraose  (cytosol)
   Genes: k141_114_9

8. RXN-12960 (MAK)
   ATP + Maltose <=> ADP + H+ + Alpha-maltose 1-phosphate  (cytosol)
   Genes: k141_1_182

9. Maltosyltransferase  4 units specific (MALTT)
   2 Alpha-maltose 1-phosphate => Glycogen 4 units linear glucan + 2 Phosphate  (cytosol)

10. Alpha glucosidase (MALT), EC 3.2.1.20
   H2O + Maltose => 2 D-Glucose  (cytosol)
   Genes: k141_131_130 or k141_68_193
   KEGG R00028; MetaNetX MNXR101350

11. MNXR86162 (PEPA)
   Maltose + Phosphate => H2O + Maltose 6'-phosphate  (cytosol)
   Genes: k141_44_464

12. PGMT_2
   Beta D Glucose 1 phosphate => D-Glucose 6-phosphate  (cytosol)
   Genes: k141_126_292